One subsystem of Results_151015_negative_control_0.25_iMM904_NADcorrected_1127_FTHFLm_YPD_g_m_n_c (tlawrence3/Tasmanian-Devil), a genome-scale metabolic model of Saccharomyces cerevisiae S288C: 7 reactions and 7 genes.
The model file names no subsystems; reactions are grouped by the subsystem or pathway that their identifiers have in BiGG, VMH, KEGG or MetaCyc, so a group may be only a fragment of its pathway.

1. 1 pyrroline 5 carboxylate dehydrogenase  mitochondrial, EC 1.2.1.88, 1.5.1.12
   1 Pyrroline 5 carboxylate -> L_Glutamate  (mitochondrion)

2. Chitin synthase
   UDP N acetyl D galactosamine -> Chitin monomer + UMP  (cytosol)
   Genes: CHS1 [YNL192W] or CHS2 [YBR038W] or CHS3 [YBR023C]

3. UDP N acetylglucosamine diphosphorylase, EC 2.7.7.23
   N Acetyl D glucosamine 1 phosphate + UMP <-> UDP N acetyl D galactosamine  (cytosol)
   Genes: QRI1 [YDL103C]

4. Glutamine synthetase, EC 6.3.1.2
   L_Glutamate -> L_Glutamine  (cytosol)
   Genes: GLN1 [YPR035W]

5. Glutaminase, EC 1.4.1.13, 1.4.7.1, 3.5.1.2
   L_Glutamine -> L_Glutamate  (cytosol)

6. Glutamate Decarboxylase, EC 4.1.1.15
   L_Glutamate -> 4_Aminobutanoate + CO2  (cytosol)
   Genes: GAD1 [YMR250W]

7. Glutamate dehydrogenase  NAD, EC 1.4.1.2, 1.4.1.3, 1.4.1.4
   L_Glutamate -> 2_Oxoglutarate  (cytosol)
   Genes: GDH2 [YDL215C]

Subsystem: Glutamate metabolism